One subsystem of Model Exported from COBRA Toolbox (emilpaulitz/PCM), a genome-scale metabolic model of Arabidopsis thaliana: 3 reactions and 1 gene.

1. 5'-Deoxyadenosine phosphorylase
   Orthophosphate + 2 H+, proton + 5'-Deoxyadenosine -> Adenine + 5-Deoxyribose-1-phosphate  (chloroplast)
   Genes: AT5G53850

2. D-5-Deoxyribose 1-phosphate isomerase
   5-Deoxyribose-1-phosphate -> 5-Deoxy-D-ribulose 1-phosphate  (chloroplast)
   Genes: AT5G53850

3. 5-deoxy-D-ribulose 1-phosphate acetaldehyde-lyase (glycerone-phosphate-forming), EC 4.1.2.62
   5-Deoxy-D-ribulose 1-phosphate <-> 2 H+, proton + Dihydroxyacetone phosphate + Acetaldehyde  (chloroplast)
   Genes: AT5G53850

Subsystem: 5'-Deoxyadenosine salvage